M_xanthus_model_V5_4 (BondonMickael/M_xanthus-E_coli-Predation): molybdenum cofactor biosynthesis
Organism: an organism or community that the file does not name
6 reactions and 7 genes.
The model file names no subsystems; reactions are grouped by the subsystem or pathway that their identifiers have in BiGG, VMH, KEGG or MetaCyc, so a group may be only a fragment of its pathway.

1. ATP phosphohydrolase (molybdate-importing) [c], EC 3.6.3.29
   ATP [cytosol] + H2O [cytosol] + Molybdate [extracellular space] => ADP [cytosol] + H+ [cytosol] + Molybdate [cytosol] + Phosphate [cytosol]
   Genes: MXAN_6643 or MXAN_6644

2. adenylyl-molybdopterin:molybdate molybdate transferase (AMP-forming) [c], EC 2.10.1.1
   Adenylated molybdopterin + Molybdate => Molybdoenzyme molybdenum cofactor + AMP + H2O + H+  (cytosol)
   Genes: MXAN_4212 and MXAN_7413
   Rhea 35048, 35050; KEGG R09735; MetaNetX MNXR139727

3. [c], EC 4.6.1.17
   (8S)-3',8-cyclo-7,8-dihydroguanosine 5'-triphosphate + H2O + H+ <=> Precursor Z + PPi  (cytosol)
   Genes: MXAN_1956
   Rhea 49581; MetaNetX MNXR121181

4. [c], EC 2.8.1.12
   Precursor Z + 2 Thiocarboxylated-MPT-synthases <=> Molybdopterin + 2 Thi-S + 3 H+  (cytosol)
   Genes: MXAN_2564
   Rhea 26334; MetaNetX MNXR122272

5. thiocarboxylated molybdopterin synthase:cyclic pyranopterin monophosphate sulfurtransferase [c], EC 2.8.1.12
   2 MPT-Synthases + Molybdopterin + 3 H+ => Precursor Z + 2 Thiocarboxylated-MPT-synthases  (cytosol)
   Genes: MXAN_2564

6. adenylyltransferase and sulfurtransferase MOCS3 [c], EC 2.7.7.80
   Carboxyadenylated-MPT-synthases + PPi => MPT-Synthases + ATP + H+  (cytosol)
   Genes: MXAN_2588